A KEGG organism pathway
Organism: Pseudomonas aeruginosa PAO1 (Prokaryotes > Bacteria > other Gammaproteobacteria > Pseudomonas)
Derived from the reference map by orthology, which does not show that the pathway is active here.

## Genes
- PA0726: hypothetical protein [K10954]

The pathway described above: Vibrio cholerae infection - Pseudomonas aeruginosa PAO1
KEGG pathway pae05110
Class: Human Diseases > Infectious disease: bacterial

Cholera toxin (CTX) is one of the main virulence factors of Vibrio cholerae. Once secreted, CTX B-chain (CTXB) binds to ganglioside GM1 on the surface of the host's cells. After binding takes place, the entire CTX complex is carried from plasma membrane (PM) to endoplasmic reticulum (ER). In the ER, the A-chain (CTXA) is recognized by protein disulfide isomerase (PDI), unfolded, and delivered to the membrane where the membrane-associated ER-oxidase, Ero1, oxidizes PDI to release the CTXA into the protein-conducting channel, Sec61. CTXA is then retro-translocated to the cytosol and induces water and electrolyte secretion by increasing cAMP levels via adenylate cyclase (AC) to exert toxicity. Other than CTX, Vibrio cholerae generates several toxins that are perilous to eukaryotic cells. Zonula occludens toxin (ZOT) causes tight junction disruption through protein kinase C-dependent actin polymerization. RTX toxin (RtxA) causes actin depolymerization by covalently cross-linking actin monomers into dimers, trimers, and higher multimers. Vibrio cholerae cytolysin (VCC) is an important pore-forming toxin. The assembly of VCC anion channels in cells cause vacuolization and lysis.
